One carbon pool by folate - Clostridium botulinum H04402 065
KEGG pathway cbj00670
Organism: Clostridium botulinum H04402 065 (Prokaryotes > Bacteria > Clostridia > Clostridium)
The steps and any description are KEGG's general ones. This genome's genes are matched to them by orthology.
Class: Metabolism > Metabolism of cofactors and vitamins

[C1-unit interconversion, prokaryotes (module M00140, complete in this genome)]
1) Tetrahydrofolate <=> 5,10-Methylenetetrahydrofolate. 5,10-Methylenetetrahydrofolate + Glycine + H2O <=> Tetrahydrofolate + L-Serine (R00945, EC 2.1.2.1). Catalysed by glycine hydroxymethyltransferase: H04402_02685.
2) 5,10-Methylenetetrahydrofolate <=> 5,10-Methenyltetrahydrofolate. 5,10-Methylenetetrahydrofolate + NADP+ <=> 5,10-Methenyltetrahydrofolate + NADPH (R01220, EC 1.5.1.5). Catalysed by methylenetetrahydrofolate dehydrogenase (NADP+) / methenyltetrahydrofolate cyclohydrolase: H04402_01241.
3) 5,10-Methenyltetrahydrofolate <=> 10-Formyltetrahydrofolate. 5,10-Methenyltetrahydrofolate + H2O <=> 10-Formyltetrahydrofolate + H+ (R01655, EC 3.5.4.9). Catalysed by methylenetetrahydrofolate dehydrogenase (NADP+) / methenyltetrahydrofolate cyclohydrolase: H04402_01241; methenyltetrahydrofolate cyclohydrolase: H04402_01240.
4) 10-Formyltetrahydrofolate <=> Tetrahydrofolate. Tetrahydrofolate + Formate + ATP <=> ADP + Orthophosphate + 10-Formyltetrahydrofolate (R00943, EC 6.3.4.3). Catalysed by formate--tetrahydrofolate ligase: H04402_03626.

[Further reactions]
L-Methionine => S-Adenosyl-L-methionine. Orthophosphate + Diphosphate + S-Adenosyl-L-methionine <=> ATP + L-Methionine + H2O (R00177, EC 2.5.1.6). Catalysed by S-adenosylmethionine synthetase: H04402_00157.
5-Methyltetrahydrofolate <=> Tetrahydrofolate. 5-Methyltetrahydrofolate + L-Homocysteine <=> Tetrahydrofolate + L-Methionine (R00946, EC 2.1.1.13). Catalysed by 5-methyltetrahydrofolate--homocysteine methyltransferase: H04402_01692.
Tetrahydrofolate <=> 5,10-Methylenetetrahydrofolate. [Protein]-S8-aminomethyldihydrolipoyllysine + Tetrahydrofolate <=> Dihydrolipoylprotein + 5,10-Methylenetetrahydrofolate + Ammonia (R04125, EC 2.1.2.10). Catalysed by glycine cleavage system T protein (aminomethyltransferase): H04402_00771.
5,10-Methylenetetrahydrofolate <=> Dihydrofolate. dUMP + 5,10-Methylenetetrahydrofolate <=> Dihydrofolate + dTMP (R02101, EC 2.1.1.45). Catalysed by thymidylate synthase: H04402_00826.
5,10-Methylenetetrahydrofolate <=> Tetrahydrofolate. 5,10-Methylenetetrahydrofolate + dUMP + NADPH + H+ <=> Tetrahydrofolate + dTMP + NADP+ (R06613, EC 2.1.1.148). Catalysed by thymidylate synthase (FAD): H04402_03603.
5,10-Methylenetetrahydrofolate => 5-Methyltetrahydrofolate. 5-Methyltetrahydrofolate + NAD+ <=> 5,10-Methylenetetrahydrofolate + NADH + H+ (R07168, EC 1.5.1.54). Catalysed by methylenetetrahydrofolate reductase (NADH): H04402_01690.
5,10-Methenyltetrahydrofolate => Folinic acid. Folinic acid <=> 5,10-Methenyltetrahydrofolate + H2O (R02300, EC 2.1.2.10). Catalysed by glycine cleavage system T protein (aminomethyltransferase): H04402_00771.
Folinic acid => 5,10-Methenyltetrahydrofolate. ATP + Folinic acid + H+ <=> ADP + Orthophosphate + 5,10-Methenyltetrahydrofolate (R02301, EC 6.3.3.2). Catalysed by 5-formyltetrahydrofolate cyclo-ligase: H04402_02699.
5,10-Methenyltetrahydrofolate => Tetrahydrofolate. 5'-Phosphoribosylglycinamide + 5,10-Methenyltetrahydrofolate + H2O <=> 5'-Phosphoribosyl-N-formylglycinamide + Tetrahydrofolate (R04326, EC 2.1.2.2). Catalysed by phosphoribosylglycinamide formyltransferase 1: H04402_02963.
10-Formyltetrahydrofolate <=> Tetrahydrofolate. 10-Formyltetrahydrofolate + 5'-Phosphoribosylglycinamide <=> Tetrahydrofolate + 5'-Phosphoribosyl-N-formylglycinamide (R04325, EC 2.1.2.2). Catalysed by phosphoribosylglycinamide formyltransferase 1: H04402_02963.
10-Formyltetrahydrofolate <=> Tetrahydrofolate. 10-Formyltetrahydrofolate + 1-(5'-Phosphoribosyl)-5-amino-4-imidazolecarboxamide <=> Tetrahydrofolate + 1-(5'-Phosphoribosyl)-5-formamido-4-imidazolecarboxamide (R04560, EC 2.1.2.3). Catalysed by phosphoribosylaminoimidazolecarboxamide formyltransferase / IMP cyclohydrolase: H04402_02962.

[Other genes on the map]
H04402_00773: glycine dehydrogenase [decarboxylating] (glycine cleavage system P1 protein) [K00282; EC 1.4.4.2]
H04402_00774: glycine dehydrogenase [decarboxylating] (glycine cleavage system P2 protein) [K00283; EC 1.4.4.2]
H04402_00775: dihydrolipoamide dehydrogenase [K00382; EC 1.8.1.4]
H04402_01706: dihydrolipoamide dehydrogenase of acetoin dehydrogenase [K00382; EC 1.8.1.4]
H04402_00772: glycine cleavage system H protein [K02437]

[Modules complete in this genome]
C1-unit interconversion, prokaryotes (M00140)
Glycine cleavage system (M00621)
